One subsystem of 121 (SBRG/bigg_models), a genome-scale metabolic model of an organism or community that the file does not name: 12 reactions and 13 genes.

1. Glucose 6-phosphate dehydrogenase, EC 1.1.1.363, 1.1.1.49
   D-Glucose 6-phosphate + NADP+ ⇌ NADPH + H+ + 6-phospho-D-glucono-1,5-lactone  (cytosol)
   Genes: E2348C_1977

2. 6-phosphogluconolactonase, EC 3.1.1.31
   H2O + 6-phospho-D-glucono-1,5-lactone → H+ + 6-Phospho-D-gluconate  (cytosol)
   Genes: E2348C_0644

3. 6-phosphogluconate dehydratase, EC 4.2.1.12
   6-Phospho-D-gluconate → 2-Dehydro-3-deoxy-D-gluconate 6-phosphate + H2O  (cytosol)
   Genes: E2348C_1976

4. 2-dehydro-3-deoxy-phosphogluconate aldolase, EC 4.1.2.14, 4.1.2.55
   2-Dehydro-3-deoxy-D-gluconate 6-phosphate → Glyceraldehyde 3-phosphate + Pyruvate  (cytosol)
   Genes: E2348C_1975

5. Transaldolase, EC 2.2.1.2
   Glyceraldehyde 3-phosphate + Sedoheptulose 7-phosphate ⇌ D-Fructose 6-phosphate + D-Erythrose 4-phosphate  (cytosol)
   Genes: E2348C_2698 or E2348C_0008

6. Sedoheptulose 1,7-bisphosphate D-glyceraldehyde-3-phosphate-lyase, EC 4.1.2, 4.1.2.13
   Sedoheptulose 1,7-bisphosphate ⇌ D-Erythrose 4-phosphate + Dihydroxyacetone phosphate  (cytosol)
   Genes: E2348C_3172

7. Transketolase, EC 2.2.1.1
   D-Erythrose 4-phosphate + D-Xylulose 5-phosphate ⇌ D-Fructose 6-phosphate + Glyceraldehyde 3-phosphate  (cytosol)
   Genes: E2348C_2699 or E2348C_2699

8. Transketolase, EC 2.2.1.1
   alpha-D-Ribose 5-phosphate + D-Xylulose 5-phosphate ⇌ Sedoheptulose 7-phosphate + Glyceraldehyde 3-phosphate  (cytosol)
   Genes: E2348C_2699 or E2348C_2699

9. Phosphofructokinase (s7p), EC 2.7.1, 2.7.1.11
   ATP + Sedoheptulose 7-phosphate → H+ + ADP + Sedoheptulose 1,7-bisphosphate  (cytosol)
   Genes: E2348C_4220

10. Phosphogluconate dehydrogenase, EC 1.1.1.351, 1.1.1.44
   NADP+ + 6-Phospho-D-gluconate → NADPH + CO2 + D-Ribulose 5-phosphate  (cytosol)
   Genes: E2348C_2170

11. Ribulose 5-phosphate 3-epimerase, EC 5.1.3.1
   D-Ribulose 5-phosphate ⇌ D-Xylulose 5-phosphate  (cytosol)
   Genes: E2348C_3630

12. Ribose-5-phosphate isomerase, EC 5.3.1.6
   alpha-D-Ribose 5-phosphate ⇌ D-Ribulose 5-phosphate  (cytosol)
   Genes: E2348C_3165 or E2348C_4419

Genes: E2348C_1975, E2348C_1976, E2348C_3172, E2348C_1977, E2348C_2170, E2348C_4220, E2348C_0644, E2348C_3630, E2348C_3165, E2348C_4419, E2348C_2698, E2348C_0008, E2348C_2699

Subsystem: Pentose Phosphate Pathway